One subsystem of 2775506928_genes (wtscott31/megasphaera-mjr8396c-gem), a genome-scale metabolic model of an organism or community that the file does not name: 7 reactions and 5 genes.

1. (R)-3-Hydroxytetradecanoly-[acyl-carrier-protein]:UDP-N-acetyl-glucosamine 3-O-(3-hydroxytetradecanoyl)transferase, EC 2.3.1.129
   UDP-N-acetylglucosamine + HMA -> UDP-3-O-(beta-hydroxymyristoyl)-N-acetylglucosamine + ACP  (cytosol)
   Genes: 2776381783
   KEGG R04567; MetaNetX MNXR105028

2. UDP-3-O-[(3R)-3-hydroxymyristoyl]-N-acetylglucosamine amidohydrolase, EC 3.5.1.108
   H2O + UDP-3-O-(beta-hydroxymyristoyl)-N-acetylglucosamine <-> Acetate + UDP-3-O-(beta-hydroxymyristoyl)-D-glucosamine  (cytosol)
   Genes: 2776381785
   KEGG R04587; MetaNetX MNXR105110

3. (3R)-3-hydroxymyristoyl-[acyl-carrier protein]:UDP-3-O-[(3R)-3-hydroxymyristoyl]-alpha-D-glucosamine N-acetyltransferase, EC 2.3.1.191
   UDP-3-O-(beta-hydroxymyristoyl)-D-glucosamine + HMA -> H+ + UDP-2,3-bis(3-hydroxytetradecanoyl)glucosamine + ACP  (cytosol)
   Genes: 2776382017
   KEGG R04550; MetaNetX MNXR105007

4. UDP-2,3-bis[(3R)-3-hydroxymyristoyl]-alpha-D-glucosamine 2,3-bis[(3R)-3-hydroxymyristoyl]-beta-D-glucosaminyl 1-phosphate phosphohydrolase, EC 3.6.1.54
   H2O + UDP-2,3-bis(3-hydroxytetradecanoyl)glucosamine -> 2 H+ + UMP + Lipid X  (cytosol)
   KEGG R04549; MetaNetX MNXR105170

5. UDP-2,3-bis(3-hydroxytetradecanoyl)glucosamine:2,3-bis-(3-hydroxytetradecanoyl)-alpha-D-glucosaminyl-1-phosphate 2,3-bis(3-hydroxytetradecanoyl)-glucosaminyltransferase, EC 2.4.1.182
   UDP-2,3-bis(3-hydroxytetradecanoyl)glucosamine + Lipid X <-> UDP + Lipid A disaccharide  (cytosol)
   Genes: 2776381781
   KEGG R04606; MetaNetX MNXR101119

6. ATP:2,3,2',3'-tetrakis(3-hydroxytetradecanoyl)-D-glucosaminyl-beta-D-1,6-glucosaminyl-alpha-phosphate 4-O'-phosphotransferase, EC 2.7.1.130
   ATP + Lipid A disaccharide -> H+ + ADP + Lipid IV(A)  (cytosol)
   Genes: 2776381778
   KEGG R04657; MetaNetX MNXR104762

7. rxn13771, EC 3.6.1.54
   2 H+ + O2 + 2 NADH -> 2 H2O + 2 NAD  (cytosol)
   KEGG R10517; MetaNetX MNXR113850

Subsystem: lipid IVA biosynthesis